One subsystem of AGORA2 Helicobacter pylori SNT49, a genome-scale metabolic model of Helicobacter pylori SNT49, version 2.01: 3 reactions and 2 genes.
Reactions are grouped by the subsystem they have in other AGORA2 strains.

1. alpha,beta-Dihydroxyethyl-TPP:formaldehyde glycolaldehydetransferase
   alpha,beta-Dihydroxyethyl-ThDP + formaldehyde <-> glycerone + H+ + Thiamine diphosphate  (cytoplasm)
   Genes: WP_014536684.1

2. D-Xylulose-5-phosphate:formaldehyde glycolaldehydetransferase
   formaldehyde + D-xylulose 5-phosphate(2-) <-> glycerone + Glyceraldehyde 3-phosphate  (cytoplasm)
   Genes: WP_014536684.1

3. 5,10-Methylenetetrahydromethanopterin: NADP+ Oxidoreductase
   5,10-Methylenetetrahydromethanopterin + NADP+ <-> 5,10-Methenyl-5,6,7,8-tetrahydromethanopterin + NADPH  (cytoplasm)
   Genes: WP_001169374.1

Subsystem: Methane metabolism